382_genome (pavan-kumar-s/community_modelling): adenosylcobinamideGDP salvage from cobinamide II
Organism: an organism or community that the file does not name
5 reactions and 2 genes.

reaction | equation | compartment | EC | gene rule | PMID
ATP:cob(I)yrinic acid-a,c-diamide Cobeta-adenosyltransferase | ATP + Cob(I)yrinate diamide ⇌ Triphosphate + Adenosyl cobyrinate diamide | cytosol | 2.5.1.17 | NODE_2_485506_484919 | -
ATP:cobinamide Cobeta-adenosyltransferase | ATP + Cobinamide ⇌ Triphosphate + Adenosyl cobinamide | cytosol | 2.5.1.17 | NODE_2_485506_484919 | -
ATP:cob(I)alamin Co-beta-adenosyltransferase | ATP + Cbl ⇌ Triphosphate + Calomide | cytosol | 2.5.1.17 | NODE_2_485506_484919 | -
Adenosyl cobinamide phosphate guanyltransferase | GTP + Adenosyl cobinamide phosphate ⇌ PPi + Adenosylcobinamide-GDP | cytosol | 2.7.7.62 | NODE_1_598959_598417 | -
cob(I)alamin adenosyltransferase | H2O + ATP + Cbl → PPi + Phosphate + H+ + Calomide | cytosol | 2.5.1.17 | NODE_2_485506_484919 | -